Valine, leucine and isoleucine degradation in an organism or community that the file does not name
Subsystem of bin20.mdl (vicru93/Community-scale-metabolic-modelling-in-AD), a genome-scale metabolic model of an organism or community that the file does not name. It holds 12 reactions and 20 genes.
The model file names no subsystems; reactions are grouped by the subsystem or pathway that their identifiers have in BiGG, VMH, KEGG or MetaCyc, so a group may be only a fragment of its pathway.

reaction | equation | compartment | EC | gene rule | PMID
rxn01355_c0: Propanoyl-CoA:carbon-dioxide ligase (ADP-forming) | ATP + Propionyl-CoA + H2CO3 -> ADP + Phosphate + H+ + D-methylmalonyl-CoA | cytosol | 6.4.1.3 | bin20.fa_assembly.RAST.CDS.3091 and bin20.fa_assembly.RAST.CDS.312 | -
rxn01996_c0: Methylmalonyl-CoA epimerase | L-methylmalonyl-CoA <-> D-methylmalonyl-CoA | cytosol | 5.1.99.1 | bin20.fa_assembly.RAST.CDS.2183 and bin20.fa_assembly.RAST.CDS.2183_mRNA | -
rxn01925_c0: 2-methylpropanoyl-CoA:enzyme N6-(dihydrolipoyl)lysine S-(2-methylpropanoyl)transferase | Dihydrolipoamide + Isobutyryl-CoA <-> CoA + S-(2-Methylpropionyl)-dihydrolipoamide | cytosol | 2.3.1.168 | bin20.fa_assembly.RAST.CDS.1574 and bin20.fa_assembly.RAST.CDS.1574_mRNA | -
rxn01575_c0: L-Isoleucine:2-oxoglutarate aminotransferase | 2-Oxoglutarate + L-Isoleucine <-> L-Glutamate + 3MOP | cytosol | 2.6.1.42 | bin20.fa_assembly.RAST.CDS.2231 and bin20.fa_assembly.RAST.CDS.2231_mRNA and bin20.fa_assembly.RAST.CDS.2161 and bin20.fa_assembly.RAST.CDS.2161_mRNA | -
rxn00903_c0: L-Valine:2-oxoglutarate aminotransferase | 2-Oxoglutarate + L-Valine <-> L-Glutamate + 3-Methyl-2-oxobutanoate | cytosol | 2.6.1.42, 2.6.1.6 | bin20.fa_assembly.RAST.CDS.2231 and bin20.fa_assembly.RAST.CDS.2231_mRNA and bin20.fa_assembly.RAST.CDS.2161 and bin20.fa_assembly.RAST.CDS.2161_mRNA | -
rxn00806_c0: L-Leucine:2-oxoglutarate aminotransferase | 2-Oxoglutarate + L-Leucine <-> L-Glutamate + 4MOP | cytosol | 2.6.1.42, 2.6.1.67, 2.6.1.6 | bin20.fa_assembly.RAST.CDS.2231 and bin20.fa_assembly.RAST.CDS.2231_mRNA and bin20.fa_assembly.RAST.CDS.2161 and bin20.fa_assembly.RAST.CDS.2161_mRNA | -
rxn02949_c0: (S)-3-Hydroxyisobutyryl-CoA hydro-lyase | H2O + Methacrylyl-CoA <-> (S)-3-Hydroxyisobutyryl-CoA | cytosol | 4.2.1.17 | bin20.fa_assembly.RAST.CDS.2228 and bin20.fa_assembly.RAST.CDS.2228_mRNA | -
rxn02934_c0: (2S,3S)-3-Hydroxy-2-methylbutanoyl-CoA hydro-liase | 2-methyl-3-hydroxy-butyryl-CoA <-> H2O + Tiglyl-CoA | cytosol | 4.2.1.17 | bin20.fa_assembly.RAST.CDS.2228 and bin20.fa_assembly.RAST.CDS.2228_mRNA | -
rxn06586_c0: 3-methylbutanoyl-CoA:enzyme N6-(dihydrolipoyl)lysine S-(3-methylbutanoyl)transferase | Dihydrolipoamide + Isovaleryl-CoA <-> CoA + S-(3-Methylbutanoyl)-dihydrolipoamide-E | cytosol | 2.3.1.168 | bin20.fa_assembly.RAST.CDS.1574 and bin20.fa_assembly.RAST.CDS.1574_mRNA | -
rxn00602_c0: (R)-Methylmalonyl-CoA CoA-carbonylmutase | Succinyl-CoA -> L-methylmalonyl-CoA | cytosol | 5.4.99.2 | bin20.fa_assembly.RAST.CDS.2321 and bin20.fa_assembly.RAST.CDS.2458 and bin20.fa_assembly.RAST.CDS.2321_mRNA and bin20.fa_assembly.RAST.CDS.2322 and bin20.fa_assembly.RAST.CDS.2458_mRNA and bin20.fa_assembly.RAST.CDS.2322_mRNA | -
rxn00676_c0: acetyl-CoA:propanoyl-CoA 2-C-acetyltransferase | Acetyl-CoA + Propionyl-CoA <-> CoA + 2-Methylacetoacetyl-CoA | cytosol | 2.3.1.16, 2.3.1.9 | bin20.fa_assembly.RAST.CDS.3064 and bin20.fa_assembly.RAST.CDS.2475 | -
rxn06335_c0: (S)-2-methylbutanoyl-CoA:enzyme N6-(dihydrolipoyl)lysine S-(2-methylbutanoyl)transferase | Dihydrolipoamide + 2-Methylbutyryl-CoA <-> CoA + S-(2-Methylbutanoyl)-dihydrolipoamide-E | cytosol | 2.3.1.168 | bin20.fa_assembly.RAST.CDS.1574 and bin20.fa_assembly.RAST.CDS.1574_mRNA | -